A KEGG organism pathway
Organism: Bacillus cereus B4264 (Prokaryotes > Bacteria > Bacilli > Bacillus)
The steps and any description are KEGG's general ones. This genome's genes are matched to them by orthology.

## Reaction sequence 1
1) Acetyl-CoA + Oxaloacetate <=> Citrate. Citrate + CoA <=> Acetyl-CoA + H2O + Oxaloacetate (R00351, EC 2.3.3.1, 2.3.3.5). Catalysed by citrate synthase: mmgD (BCB4264_A2315), citZ (BCB4264_A4704).
2) Citrate <=> Isocitrate. Citrate <=> cis-Aconitate + H2O (R01325, EC 4.2.1.3). Catalysed by aconitate hydratase: acnA (BCB4264_A3724). Then: Isocitrate <=> cis-Aconitate + H2O (R01900, EC 4.2.1.3). Catalysed by aconitate hydratase: acnA. Alternatively: Citrate <=> Isocitrate (R01324, EC 4.2.1.3). Catalysed by aconitate hydratase: acnA.
3) Isocitrate => 2-Oxoglutarate. Isocitrate + NADP+ <=> Oxalosuccinate + NADPH + H+ (R01899, EC 1.1.1.42). Catalysed by isocitrate dehydrogenase: citC (BCB4264_A4703). Then: Oxalosuccinate <=> 2-Oxoglutarate + CO2 (R00268, EC 1.1.1.42). Catalysed by isocitrate dehydrogenase: citC. Alternatively: Isocitrate + NADP+ <=> 2-Oxoglutarate + CO2 + NADPH + H+ (R00267, EC 1.1.1.42). Catalysed by isocitrate dehydrogenase: citC.
4) 2-Oxoglutarate + Enzyme N6-(lipoyl)lysine => [Dihydrolipoyllysine-residue succinyltransferase] S-succinyldihydrolipoyllysine. 2-Oxoglutarate + Thiamin diphosphate <=> 3-Carboxy-1-hydroxypropyl-ThPP + CO2 (R00621, EC 1.2.4.2). Catalysed by 2-oxoglutarate dehydrogenase E1 component: odhA (BCB4264_A1314). Then: 3-Carboxy-1-hydroxypropyl-ThPP + Enzyme N6-(lipoyl)lysine <=> [Dihydrolipoyllysine-residue succinyltransferase] S-succinyldihydrolipoyllysine + Thiamin diphosphate (R03316, EC 1.2.4.2). Catalysed by 2-oxoglutarate dehydrogenase E1 component: odhA. Alternatively: 2-Oxoglutarate + Enzyme N6-(lipoyl)lysine <=> [Dihydrolipoyllysine-residue succinyltransferase] S-succinyldihydrolipoyllysine + CO2 (R01700, EC 1.2.4.2). Catalysed by 2-oxoglutarate dehydrogenase E1 component: odhA.
5) [Dihydrolipoyllysine-residue succinyltransferase] S-succinyldihydrolipoyllysine <=> Succinyl-CoA + Enzyme N6-(dihydrolipoyl)lysine. Succinyl-CoA + Enzyme N6-(dihydrolipoyl)lysine <=> CoA + [Dihydrolipoyllysine-residue succinyltransferase] S-succinyldihydrolipoyllysine (R02570, EC 2.3.1.61). Catalysed by 2-oxoglutarate dehydrogenase E2 component (dihydrolipoamide succinyltransferase): odhB (BCB4264_A1313).
6) Enzyme N6-(dihydrolipoyl)lysine <=> Enzyme N6-(lipoyl)lysine. Enzyme N6-(dihydrolipoyl)lysine + NAD+ <=> Enzyme N6-(lipoyl)lysine + NADH + H+ (R07618, EC 1.8.1.4). Catalysed by dihydrolipoyl dehydrogenase: acoL (BCB4264_A2782), bfmbC (BCB4264_A4273), pdhD (BCB4264_A4072).
* Alternative to steps 4-5: 2-Oxoglutarate <=> Succinyl-CoA. 2 Reduced ferredoxin + Succinyl-CoA + CO2 + 2 H+ <=> 2 Oxidized ferredoxin + 2-Oxoglutarate + CoA (R01197, EC 1.2.7.11, 1.2.7.3). Catalysed by 2-oxoglutarate/2-oxoacid ferredoxin oxidoreductase subunit alpha: BCB4264_A3873; 2-oxoglutarate/2-oxoacid ferredoxin oxidoreductase subunit beta: BCB4264_A3872.
7) Succinyl-CoA <=> Succinate. ATP + Succinate + CoA <=> ADP + Orthophosphate + Succinyl-CoA (R00405, EC 6.2.1.5). Catalysed by succinyl-CoA synthetase alpha subunit: sucD (BCB4264_A3933); succinyl-CoA synthetase beta subunit: sucC (BCB4264_A3934). Alternatively: Succinyl-CoA + Acetate <=> Acetyl-CoA + Succinate (R10343, EC 2.8.3.18). Catalysed by succinyl-CoA:acetate CoA-transferase: BCB4264_A1863.
8) Succinate <=> Fumarate. Quinone + Succinate <=> Hydroquinone + Fumarate (R02164, EC 1.3.5.1). Catalysed by succinate dehydrogenase flavoprotein subunit: sdhA (BCB4264_A4625); succinate dehydrogenase iron-sulfur subunit: sdhB (BCB4264_A4624); succinate dehydrogenase cytochrome b subunit: sdhC (BCB4264_A4626).
9) Fumarate <=> (S)-Malate. (S)-Malate <=> Fumarate + H2O (R01082, EC 4.2.1.2). Catalysed by fumarate hydratase, class I: fumA (BCB4264_A0488); fumarate hydratase, class II: fumC (BCB4264_A1783).
10) (S)-Malate => Oxaloacetate. (S)-Malate + NAD+ <=> Oxaloacetate + NADH + H+ (R00342, EC 1.1.1.37). Catalysed by malate dehydrogenase: mdh (BCB4264_A4702). Alternatively: (S)-Malate + Quinone <=> Oxaloacetate + Hydroquinone (R00361, EC 1.1.5.4). Catalysed by malate dehydrogenase (quinone): mqo (BCB4264_A2975).

## Reaction sequence 2
1) Pyruvate + Thiamin diphosphate => 2-(alpha-Hydroxyethyl)thiamine diphosphate. Pyruvate + Thiamin diphosphate <=> 2-(alpha-Hydroxyethyl)thiamine diphosphate + CO2 (R00014, EC 1.2.4.1). Catalysed by pyruvate dehydrogenase E1 component subunit alpha: pdhA (BCB4264_A4075); pyruvate dehydrogenase E1 component subunit beta: pdhB (BCB4264_A4074).
2) 2-(alpha-Hydroxyethyl)thiamine diphosphate + Enzyme N6-(lipoyl)lysine <=> [Dihydrolipoyllysine-residue acetyltransferase] S-acetyldihydrolipoyllysine + Thiamin diphosphate (R03270, EC 1.2.4.1). Catalysed by pyruvate dehydrogenase E1 component subunit alpha: pdhA; pyruvate dehydrogenase E1 component subunit beta: pdhB.
3) [Dihydrolipoyllysine-residue acetyltransferase] S-acetyldihydrolipoyllysine <=> Acetyl-CoA + Enzyme N6-(dihydrolipoyl)lysine. Acetyl-CoA + Enzyme N6-(dihydrolipoyl)lysine <=> CoA + [Dihydrolipoyllysine-residue acetyltransferase] S-acetyldihydrolipoyllysine (R02569, EC 2.3.1.12). Catalysed by pyruvate dehydrogenase E2 component (dihydrolipoyllysine-residue acetyltransferase): acoC (BCB4264_A2783), pdhC (BCB4264_A4073).
* Alternative to steps 1-3: Pyruvate => Acetyl-CoA. Pyruvate + CoA + NAD+ <=> Acetyl-CoA + CO2 + NADH + H+ (R00209, EC 1.2.1.104). Catalysed by pyruvate dehydrogenase E1 component subunit alpha: pdhA; pyruvate dehydrogenase E1 component subunit beta: pdhB; dihydrolipoyl dehydrogenase: acoL, bfmbC, pdhD; pyruvate dehydrogenase E2 component (dihydrolipoyllysine-residue acetyltransferase): acoC, pdhC. Alternatively: 2 Reduced ferredoxin + Acetyl-CoA + CO2 + 2 H+ <=> 2 Oxidized ferredoxin + Pyruvate + CoA (R01196, EC 1.2.7.11). Catalysed by 2-oxoglutarate/2-oxoacid ferredoxin oxidoreductase subunit alpha: BCB4264_A3873; 2-oxoglutarate/2-oxoacid ferredoxin oxidoreductase subunit beta: BCB4264_A3872.
4) Enzyme N6-(dihydrolipoyl)lysine <=> Enzyme N6-(lipoyl)lysine. Reaction R07618 (acoL, bfmbC, pdhD), as in step 6 of reaction sequence 1.

## Further reactions
* Oxaloacetate => Phosphoenolpyruvate. ATP + Oxaloacetate <=> ADP + Phosphoenolpyruvate + CO2 (R00341, EC 4.1.1.49). Catalysed by phosphoenolpyruvate carboxykinase (ATP): pckA (BCB4264_A4879).
* Pyruvate => Oxaloacetate. ATP + Pyruvate + HCO3- <=> ADP + Orthophosphate + Oxaloacetate (R00344, EC 6.4.1.1). Catalysed by pyruvate carboxylase: pyc (BCB4264_A4050).

## Compounds on the reference map, across all species
Pyruvate; Acetyl-CoA; 2-Oxoglutarate; Oxaloacetate; Succinate; Thiamin diphosphate; Phosphoenolpyruvate; Succinyl-CoA; Fumarate; (S)-Malate; Citrate; Isocitrate; cis-Aconitate; 2-(alpha-Hydroxyethyl)thiamine diphosphate; Oxalosuccinate; 3-Carboxy-1-hydroxypropyl-ThPP; Enzyme N6-(lipoyl)lysine; Enzyme N6-(dihydrolipoyl)lysine; [Dihydrolipoyllysine-residue succinyltransferase] S-succinyldihydrolipoyllysine; [Dihydrolipoyllysine-residue acetyltransferase] S-acetyldihydrolipoyllysine

The pathway described above: Citrate cycle (TCA cycle) - Bacillus cereus B4264
KEGG pathway bcb00020
Class: Metabolism > Carbohydrate metabolism

The citrate cycle (TCA cycle, Krebs cycle) is an important aerobic pathway for the final steps of the oxidation of carbohydrates and fatty acids. The cycle starts with acetyl-CoA, the activated form of acetate, derived from glycolysis and pyruvate oxidation for carbohydrates and from beta oxidation of fatty acids. The two-carbon acetyl group in acetyl-CoA is transferred to the four-carbon compound of oxaloacetate to form the six-carbon compound of citrate. In a series of reactions two carbons in citrate are oxidized to CO2 and the reaction pathway supplies NADH for use in the oxidative phosphorylation and other metabolic processes. The pathway also supplies important precursor metabolites including 2-oxoglutarate. At the end of the cycle the remaining four-carbon part is transformed back to oxaloacetate. According to the genome sequence data, many organisms seem to lack genes for the full cycle, but contain genes for specific segments.

## Modules complete in this genome
* Citrate cycle, first carbon oxidation, oxaloacetate => 2-oxoglutarate (M00010)
* Citrate cycle, second carbon oxidation, 2-oxoglutarate => oxaloacetate (M00011)
* Gluconeogenesis, oxaloacetate => fructose-6P (M00003)
* Citrate cycle (TCA cycle, Krebs cycle) (M00009)
* Pyruvate oxidation, pyruvate => acetyl-CoA (M00307)
* Methylcitrate cycle (M00982)

## Related pathways
* Glycolysis / Gluconeogenesis; Ascorbate and aldarate metabolism; Fatty acid biosynthesis; Fatty acid degradation; Oxidative phosphorylation; Arginine biosynthesis; Alanine, aspartate and glutamate metabolism; Valine, leucine and isoleucine degradation; Tyrosine metabolism; D-Amino acid metabolism; Glyoxylate and dicarboxylate metabolism
